Reactions with no subsystem in Streptococcus pneumoniae OXC141
Subsystem of AGORA2 Streptococcus pneumoniae OXC141, a genome-scale metabolic model of Streptococcus pneumoniae OXC141, version 2.01. It holds 4 reactions and 5 genes.

reaction | equation | compartment | EC | gene rule | PMID
ATPS4: ATP synthase (four protons for one ATP) | ADP [cytosol] + 4 H+ [extracellular space] + phosphate [cytosol] -> ATP [cytosol] + H2O [cytosol] + 3 H+ [cytosol] | several | 3.6.3.14 | SPNOXC_RS07115 and SPNOXC_RS07110 and unknown genes and SPNOXC_RS07120 and SPNOXC_RS07130 and unknown genes and SPNOXC_RS07125 | -
TMAOR1: Trimethylamine N-oxide reductase (menaquinol 8) | H+ + Menaquinol 8 + Trimethylamine N-oxide -> H2O + Menaquinone 8 + trimethylamine | cytosol | 1.6.6.9 | - | -
bio1 | 0.0079397 10-Formyltetrahydrofolate + 0.0079397 2-Demethylmenaquinone 8 + 0.0079397 5-Methyltetrahydrofolate + 0.0079397 acyl carrier protein + 0.0018061 Peptidoglycan polymer (n subunits) + 0.0079397 Adenosylcobalamin + 0.0018061 Anteisoheptadecanoyllipoteichoic acid (n=24), linked, unsubstituted + 0.0018061 Anteisoheptadecanoyllipoteichoic acid (n=24), linked, N-acetyl-D-glucosamine + 0.0018061 Anteisoheptadecanoyllipoteichoic acid (n=24), linked, D-alanine substituted + 0.0018061 Anteisoheptadecanoyllipoteichoic acid (n=24), linked, glucose substituted + 0.26756 L-alanine + 0.0079397 S-Adenosyl-L-methionine + 0.1934 L-arginine + 0.14833 L-asparagine + 0.14833 L-aspartate + 41.2914 ATP + 0.0079397 calcium(2+) + 0.0079397 Chloride + 0.0085871 cardiolipin (tetraoctadecanoyl, n-C18:0) + 0.0085871 cardiolipin (14-methyl-hexadecanoyl, anteiso-C17) + 0.0085871 cardiolipin (15-methyl-hexadecanoyl, iso-C17) + 0.0079397 CoA + 0.0079397 Co2+ + 0.026124 CTP + 0.0079397 Cu2+ + 0.056954 L-cysteine + 0.016179 dATP + 0.010697 dCTP + 0.010697 dGTP + DNA replication + 0.016179 dTTP + 0.0079397 FAD + 0.0079397 Fe2+ + 0.0079397 Fe3+ + 0.261 L-glutamine + 0.261 L-glutamate + 0.40933 Glycine + 0.0018061 glycerol teichoic acid (n=45), linked, unsubstituted + 0.0018061 glycerol teichoic acid (n=45), linked, D-ala substituted + 0.0018061 glycerol teichoic acid (n=45), linked, glucose substituted + 0.0079397 Reduced glutathione + 0.042403 GTP + 41.257 H+ + 0.081948 L-histidine + 0.0018061 Isoheptadecanoyllipoteichoic acid (n=24), linked, unsubstituted + 0.0018061 Isoheptadecanoyllipoteichoic acid (n=24), linked, N-acetyl-D-glucosamine + 0.0018061 Isoheptadecanoyllipoteichoic acid (n=24), linked, D-alanine substituted + 0.0018061 Isoheptadecanoyllipoteichoic acid (n=24), linked, glucose substituted + 0.27043 L-isoleucine + 0.0079397 potassium + 0.34746 L-leucine + 0.3237 L-lysine + 0.1135 L-methionine + 0.0079397 magnesium + 0.0079397 Mn2+ + 0.0079397 Menaquinone 8 + 0.0079397 NAD+ + 0.0079397 NADP+ + 0.0085871 phosphatidylethanolamine (dioctadecanoyl, n-C18:0) + 0.0085871 Phosphatidylethanolamine (14-methyl-hexadecanoyl, anteiso-C17) + 0.0085871 Phosphatidylethanolamine (15-methyl-hexadecanoyl, iso-C17) + 0.0085871 Phosphatidylglycerol (dioctadecanoyl, n-C18:0) + 0.0085871 Phosphatidylglycerol (14-methyl-hexadecanoyl, anteiso-C17) + 0.0085871 Phosphatidylglycerol (15-methyl-hexadecanoyl, iso-C17) + 0.17619 L-phenylalanine + 0.0079397 Protoheme + 0.16103 L-proline + Protein biosynthesis + 0.0079397 Putrescine + 0.0079397 Pyridoxal 5-phosphate + 0.0079397 Ubiquinone-8 + 0.0079397 Riboflavin + RNA transcription + 0.21675 L-serine + 0.0079397 Siroheme + 0.0079397 sulfate + 0.0079397 Spermidine + 0.0018061 Stearoyllipoteichoic acid (n=24), linked, unsubstituted + 0.0018061 Stearoyllipoteichoic acid (n=24), linked, N-acetyl-D-glucosamine + 0.0018061 Stearoyllipoteichoic acid (n=24), linked, D-alanine substituted + 0.0018061 Stearoyllipoteichoic acid (n=24), linked, glucose substituted + 0.0018061 minor teichoic acid (acetylgalactosamine glucose phosphate, n=30) + 0.0079397 5,6,7,8-Tetrahydrofolate + 0.0079397 Thiamine diphosphate + 0.18684 L-threonine + 0.054496 L-tryptophan + 0.11104 L-tyrosine + 0.0018061 Undecaprenyl diphosphate + 0.028225 UTP + 0.30772 L-valine + 0.0079397 Zinc -> 0.0072242 Peptidoglycan polymer (n-1 subunits) + 41.257 ADP + 0.0079397 apoprotein + Produced biomass + 0.0079397 Cobinamide + 0.0079397 5,6-Dimethylbenzimidazole + 45.354 H2O + 41.2491 phosphate + 0.1849 Diphosphate | cytosol | - | - | -
TMAOR2: Trimethylamine N-oxide reductase (demethylmenaquinol 8) | 2-Demethylmenaquinol 8 + H+ + Trimethylamine N-oxide -> 2-Demethylmenaquinone 8 + H2O + trimethylamine | cytosol | 1.6.6.9 | - | -

Genes: SPNOXC_RS07115, SPNOXC_RS07110, SPNOXC_RS07120, SPNOXC_RS07130, SPNOXC_RS07125